2702.502 (emmamglass/bacterialvaginosis_interactions): Phenylalanine metabolism
Organism: Gardnerella vaginalis
6 reactions and 5 genes.
The model file names no subsystems; reactions are grouped by the subsystem or pathway that their identifiers have in BiGG, VMH, KEGG or MetaCyc, so a group may be only a fragment of its pathway.
Identifiers like lagg:B0E33_10030 are KEGG genes, often of other species, which seem to stand in for this genome's matching genes.

reaction | equation | compartment | EC | gene rule | PMID
rxn32389_c: 2-phenylacetamide amidohydrolase | 2-Phenylacetamide + H2O + H+ <-> PACT + NH3 | cytosol | 3.5.1.4 | lagg:B0E33_10030 | -
rxn30045_c: Phenylacetate-Coa Ligase | ATP + CoA + PACT -> PPi + AMP + 2 H+ + Phenylacetyl-CoA | cytosol | 6.2.1.30 | dwd:DSCW_47150 | -
rxn16679_c: Phenylacetyl-Coa:Oxygen Oxidoreductase (1,2-Epoxidizing) | O2 + Phenylacetyl-CoA + NADPH + H+ -> 2-(1,2-Epoxy-1,2-dihydrophenyl)acetyl-CoA + H2O + NADP | cytosol | 1.14.13.149 | azz:DEW08_02475 | -
rxn01840_c: Phenylacetaldehyde:NAD+ oxidoreductase | alpha-Tolualdehyde + H2O + NAD <-> NADH + H+ + PACT | cytosol | 1.2.1.39, 1.2.1.5 | - | -
rxn32711_c: Acetaldehyde Dehydrogenase (Acetylating) | Acetaldehyde + NAD + CoA <-> NADH + Acetyl-CoA + H+ | cytosol | 1.2.1.10 | gva:HMPREF0424_0254 | -
rxn38254_c: Phenylalanine Transaminase | L-Glutamate + Phenylpyruvate <-> 2-Oxoglutarate + L-Phenylalanine | cytosol | 2.6.1.1, 2.6.1.5, 2.6.1.57 | gva:HMPREF0424_0235 | -